Pathway: Folate biosynthesis - Leptotrichia sp. oral taxon 212
KEGG pathway leo00790
Organism: Leptotrichia sp. oral taxon 212 (Prokaryotes > Bacteria > Fusobacteriota > Leptotrichia)
The steps and any description are KEGG's general ones. This genome's genes are matched to them by orthology.
Only part of this genome's gene assignments is listed here.
Class: Metabolism > Metabolism of cofactors and vitamins

[Reactions]
* Dihydropteroate => Dihydrofolate. ATP + Dihydropteroate + L-Glutamate <=> ADP + Orthophosphate + Dihydrofolate (R02237, EC 6.3.2.12, 6.3.2.17). Catalysed by dihydrofolate synthase / folylpolyglutamate synthase: AMK43_02705.
* (8S)-3',8-Cyclo-7,8-dihydroguanosine 5'-triphosphate => Precursor Z. (8S)-3',8-Cyclo-7,8-dihydroguanosine 5'-triphosphate + H2O <=> Precursor Z + Diphosphate (R11372, EC 4.6.1.17). Catalysed by cyclic pyranopterin monophosphate synthase: moaC (AMK43_04790).
* Tetrahydrofolate <=> THF-L-glutamate. ATP + Tetrahydrofolate + L-Glutamate <=> ADP + Orthophosphate + THF-L-glutamate (R00942, EC 6.3.2.17). Catalysed by dihydrofolate synthase / folylpolyglutamate synthase: AMK43_02705.
* THF-polyglutamate <=> THF-polyglutamate. ATP + THF-polyglutamate(n) + L-Glutamate <=> ADP + Orthophosphate + THF-polyglutamate(n+1) (R04241, EC 6.3.2.17). Catalysed by dihydrofolate synthase / folylpolyglutamate synthase: AMK43_02705.
